Sphingolipid metabolism in Lacticaseibacillus rhamnosus
Subsystem of Lactobacillus rhamnosus strain Lrh2 (Tjmoutinho/Lactobacillus), a genome-scale metabolic model of Lacticaseibacillus rhamnosus. It holds 4 reactions and 3 genes.
The model file names no subsystems; reactions are grouped by the subsystem or pathway that their identifiers have in BiGG, VMH, KEGG or MetaCyc, so a group may be only a fragment of its pathway.

- H2O + LacCer ⇌ Galactose + Glucocerebroside in the cytosol. beta-D-Galactosyl-1,4-beta-D-glucosylceramide galactohydrolase (EC 3.2.1.23), encoded by 47715_._163_._peg_._1944.
- H2O + LacCer ⇌ beta D-Galactose + Glucocerebroside in the cytosol. beta-D-Galactosyl-1,4-beta-D-glucosylceramide galactohydrolase (EC 3.2.1.23), encoded by 47715_._163_._peg_._1944.
- H2O + Sphingomyelin ⇌ H+ + Ceramide + Phosphocholine in the cytosol. Sphingomyelin cholinephosphohydrolase (EC 3.1.4.12), encoded by 47715_._163_._peg_._1316.
- Neu5Ac + Cerebroside ⇌ H2O + GM4 in the cytosol. Acylneuraminyl hydrolase (EC 3.2.1.18), encoded by 47715_._163_._peg_._1722.

Genes: 47715_._163_._peg_._1944, 47715_._163_._peg_._1316, 47715_._163_._peg_._1722